One subsystem of AGORA2 Escherichia coli DEC11C, a genome-scale metabolic model of Escherichia coli DEC11C, version 2.01: 13 reactions and 21 genes.

1. D-Glutamate hydro-lyase (cyclizing)
   D-Glutamate <=> 5-Oxo-D-proline + H2O  (cytosol)
   Genes: BD61_RS01585

2. glutamate racemase, EC 5.1.1.3
   D-Glutamate <=> L-glutamate  (cytosol)
   Genes: 868188.3.4788.peg

3. 4-aminobutyrate transaminase, EC 2.6.1.19
   4-Aminobutanoate + 2-Oxoglutarate <=> L-glutamate + Succinic semialdehyde  (cytosol)
   Genes: BD61_RS18240 or BD61_RS11190

4. L-Alanine Transaminase, EC 2.6.1.2
   2-Oxoglutarate + L-alanine <=> L-glutamate + Pyruvate  (cytosol)
   Genes: 868188.3.2812.peg

5. ATP:L-glutamate 1-phosphotransferase
   ATP + L-glutamate + H+ <=> ADP + L-Glutamyl 1-phosphate  (cytosol)
   Genes: BD61_RS09725 or WP_000111269.1

6. Glutamine Synthetase, EC 6.3.1.2
   ATP + L-glutamate + Ammonium => ADP + L-glutamine + H+ + phosphate  (cytosol)
   Genes: 868188.3.4728_18.peg

7. glutaminase, EC 1.4.1.13, 1.4.7.1, 3.5.1.2, 3.5.1.38, 4.3.3.6, 6.3.4.2, 6.3.5.2, 6.3.5.4, 6.3.5.5
   L-glutamine + H2O => L-glutamate + Ammonium  (cytosol)
   Genes: 868188.3.1831.peg or 868188.3.576.peg

8. Glutamate Decarboxylase, EC 4.1.1.15
   L-glutamate + H+ => 4-Aminobutanoate + CO2  (cytosol)
   Genes: (BD61_RS17490 or BD61_RS06270) or (WP_001295380.1 or WP_000978651.1)

9. glutamate dehydrogenase (NADP), EC 1.4.1.4
   L-glutamate + H2O + NADP+ <=> 2-Oxoglutarate + H+ + NADPH + Ammonium  (cytosol)
   Genes: 868188.3.2114_8.peg

10. L-Glutamate:NADP+ oxidoreductase (transaminating), EC 1.4.1.13
   2 L-glutamate + NADP+ <=> 2-Oxoglutarate + L-glutamine + H+ + NADPH  (cytosol)
   Genes: (BD61_RS07675 or BD61_RS11280) and BD61_RS07680

11. glutamate synthase (NADH2), EC 1.4.1.13
   2-Oxoglutarate + L-glutamine + H+ + NADH => 2 L-glutamate + NAD+  (cytosol)
   Genes: 868188.3.3995_1.peg or 868188.3.3996_2.peg

12. 1-pyrroline-5-carboxylate dehydrogenase, EC 1.5.1.12
   1-Pyrroline-5-carboxylate + 2 H2O + NAD+ => L-glutamate + H+ + NADH  (cytosol)
   Genes: BD61_RS19900

13. 1-pyrroline-5-carboxylate dehydrogenase, EC 1.5.1.12
   L-Glutamate 5-semialdehyde + H2O + NAD+ => L-glutamate + 2 H+ + NADH  (cytosol)
   Genes: BD61_RS19900

Subsystem: Glutamate metabolism